Peptidoglycan biosynthesis - Corynebacterium diphtheriae BH8
KEGG pathway cdb00550
Organism: Corynebacterium diphtheriae BH8 (Prokaryotes > Bacteria > Actinomycetota > Corynebacterium)
The steps and any description are KEGG's general ones. This genome's genes are matched to them by orthology.
Class: Metabolism > Glycan biosynthesis and metabolism

Peptidoglycan is a macromolecule made of long aminosugar strands cross-linked by short peptides. It forms the cell wall in bacteria surrounding the cytoplasmic membrane. The glycan strands are typically comprised of repeating N-acetylglucosamine (GlcNAc) and N-acetylmuramic acid (MurNAc) disaccharides. Each MurNAc is linked to a peptide of three to five amino acid residues. Disaccharide subunits are first assembled on the cytoplasmic side of the bacterial membrane on a polyisoprenoid anchor (lipid I and II). Polymerization of disaccharide subunits by transglycosylases and cross-linking of glycan strands by transpeptidases occur on the other side of the membrane. Bacterial cell wall biosynthesis inhibitors form a major class of antibiotics.

## Reactions
- UDP-N-acetyl-alpha-D-glucosamine => UDP-N-acetyl-3-(1-carboxyvinyl)-D-glucosamine. Phosphoenolpyruvate + UDP-N-acetyl-alpha-D-glucosamine <=> UDP-N-acetyl-3-(1-carboxyvinyl)-D-glucosamine + Orthophosphate (R00660, EC 2.5.1.7). Catalysed by UDP-N-acetylglucosamine 1-carboxyvinyltransferase: murA (CDBH8_1851).
- UDP-N-acetyl-3-(1-carboxyvinyl)-D-glucosamine => UDP-N-acetylmuramate. UDP-N-acetylmuramate + NAD+ <=> UDP-N-acetyl-3-(1-carboxyvinyl)-D-glucosamine + NADH + H+ (R03191, EC 1.3.1.98). Catalysed by UDP-N-acetylmuramate dehydrogenase: murB (CDBH8_0324).
- UDP-N-acetylmuramate => UDP-N-acetylmuramoyl-L-alanine. ATP + UDP-N-acetylmuramate + L-Alanine <=> ADP + Orthophosphate + UDP-N-acetylmuramoyl-L-alanine (R03193, EC 6.3.2.8). Catalysed by UDP-N-acetylmuramate--alanine ligase: murC (CDBH8_1583).
- UDP-N-acetylmuramoyl-L-alanine => UDP-N-acetylmuramoyl-L-alanyl-D-glutamate. ATP + UDP-N-acetylmuramoyl-L-alanine + D-Glutamate <=> ADP + Orthophosphate + UDP-N-acetylmuramoyl-L-alanyl-D-glutamate (R02783, EC 6.3.2.9). Catalysed by UDP-N-acetylmuramoylalanine--D-glutamate ligase: murD (CDBH8_1586).
- UDP-N-acetylmuramoyl-L-alanyl-gamma-D-glutamyl-L-lysine + D-Alanyl-D-alanine => UDPMurNAc(oyl-L-Ala-D-gamma-Glu-L-Lys-D-Ala-D-Ala). ATP + UDP-N-acetylmuramoyl-L-alanyl-gamma-D-glutamyl-L-lysine + D-Alanyl-D-alanine <=> ADP + Orthophosphate + UDPMurNAc(oyl-L-Ala-D-gamma-Glu-L-Lys-D-Ala-D-Ala) (R04573, EC 6.3.2.10). Catalysed by UDP-N-acetylmuramoyl-tripeptide--D-alanyl-D-alanine ligase: murF (CDBH8_1588).
- UDPMurNAc(oyl-L-Ala-D-gamma-Glu-L-Lys-D-Ala-D-Ala) + di-trans,poly-cis-Undecaprenyl phosphate => MurAc(oyl-L-Ala-D-gamma-Glu-L-Lys-D-Ala-D-Ala)-diphospho-undecaprenol. UDPMurNAc(oyl-L-Ala-D-gamma-Glu-L-Lys-D-Ala-D-Ala) + di-trans,poly-cis-Undecaprenyl phosphate <=> UMP + MurAc(oyl-L-Ala-D-gamma-Glu-L-Lys-D-Ala-D-Ala)-diphospho-undecaprenol (R05629, EC 2.7.8.13). Catalysed by phospho-N-acetylmuramoyl-pentapeptide-transferase: mraY (CDBH8_1587).
- MurAc(oyl-L-Ala-D-gamma-Glu-L-Lys-D-Ala-D-Ala)-diphospho-undecaprenol => Undecaprenyl-diphospho-N-acetylmuramoyl-(N-acetylglucosamine)-L-alanyl-gamma-D-glutamyl-L-lysyl-D-alanyl-D-alanine. MurAc(oyl-L-Ala-D-gamma-Glu-L-Lys-D-Ala-D-Ala)-diphospho-undecaprenol + UDP-N-acetyl-alpha-D-glucosamine <=> Undecaprenyl-diphospho-N-acetylmuramoyl-(N-acetylglucosamine)-L-alanyl-gamma-D-glutamyl-L-lysyl-D-alanyl-D-alanine + UDP (R05662, EC 2.4.1.227). Catalysed by UDP-N-acetylglucosamine--N-acetylmuramyl-(pentapeptide) pyrophosphoryl-undecaprenol N-acetylglucosamine transferase: murG (CDBH8_1584).
- Undecaprenyl-diphospho-N-acetylmuramoyl-(N-acetylglucosamine)-L-alanyl-gamma-D-glutamyl-L-lysyl-D-alanyl-D-alanine => Undecaprenyl-diphospho-N-acetylmuramoyl-(N-acetylglucosamine)-L-alanyl-D-isoglutaminyl-L-lysyl-D-alanyl-D-alanine. ATP + Undecaprenyl-diphospho-N-acetylmuramoyl-(N-acetylglucosamine)-L-alanyl-gamma-D-glutamyl-L-lysyl-D-alanyl-D-alanine + Ammonia <=> ADP + Orthophosphate + Undecaprenyl-diphospho-N-acetylmuramoyl-(N-acetylglucosamine)-L-alanyl-D-isoglutaminyl-L-lysyl-D-alanyl-D-alanine (R05030, EC 6.3.5.13). Catalysed by lipid II isoglutaminyl synthase (glutamine-hydrolysing): CDBH8_0215; lipid II isoglutaminyl synthase (glutamine-hydrolysing): CDBH8_0216.
- UDP-N-acetylmuramoyl-L-alanyl-D-glutamate => UDP-N-acetylmuramoyl-L-alanyl-gamma-D-glutamyl-meso-2,6-diaminopimelate. ATP + UDP-N-acetylmuramoyl-L-alanyl-D-glutamate + meso-2,6-Diaminoheptanedioate <=> ADP + Orthophosphate + UDP-N-acetylmuramoyl-L-alanyl-gamma-D-glutamyl-meso-2,6-diaminopimelate (R02788, EC 6.3.2.13). Catalysed by UDP-N-acetylmuramoyl-L-alanyl-D-glutamate--2,6-diaminopimelate ligase: murE (CDBH8_1589).
- UDP-N-acetylmuramoyl-L-alanyl-gamma-D-glutamyl-meso-2,6-diaminopimelate + D-Alanyl-D-alanine => UDP-N-acetylmuramoyl-L-alanyl-D-glutamyl-6-carboxy-L-lysyl-D-alanyl-D-alanine. ATP + UDP-N-acetylmuramoyl-L-alanyl-gamma-D-glutamyl-meso-2,6-diaminopimelate + D-Alanyl-D-alanine <=> ADP + Orthophosphate + UDP-N-acetylmuramoyl-L-alanyl-D-glutamyl-6-carboxy-L-lysyl-D-alanyl-D-alanine (R04617, EC 6.3.2.10). Catalysed by UDP-N-acetylmuramoyl-tripeptide--D-alanyl-D-alanine ligase: murF.
- UDP-N-acetylmuramoyl-L-alanyl-D-glutamyl-6-carboxy-L-lysyl-D-alanyl-D-alanine + di-trans,poly-cis-Undecaprenyl phosphate => Undecaprenyl-diphospho-N-acetylmuramoyl-L-alanyl-D-glutamyl-meso-2,6-diaminopimeloyl-D-alanyl-D-alanine. UDP-N-acetylmuramoyl-L-alanyl-D-glutamyl-6-carboxy-L-lysyl-D-alanyl-D-alanine + di-trans,poly-cis-Undecaprenyl phosphate <=> UMP + Undecaprenyl-diphospho-N-acetylmuramoyl-L-alanyl-D-glutamyl-meso-2,6-diaminopimeloyl-D-alanyl-D-alanine (R05630, EC 2.7.8.13). Catalysed by phospho-N-acetylmuramoyl-pentapeptide-transferase: mraY.
- Undecaprenyl-diphospho-N-acetylmuramoyl-L-alanyl-D-glutamyl-meso-2,6-diaminopimeloyl-D-alanyl-D-alanine => Undecaprenyl-diphospho-N-acetylmuramoyl-(N-acetylglucosamine)-L-alanyl-D-glutamyl-meso-2,6-diaminopimeloyl-D-alanyl-D-alanine. Undecaprenyl-diphospho-N-acetylmuramoyl-L-alanyl-D-glutamyl-meso-2,6-diaminopimeloyl-D-alanyl-D-alanine + UDP-N-acetyl-alpha-D-glucosamine <=> Undecaprenyl-diphospho-N-acetylmuramoyl-(N-acetylglucosamine)-L-alanyl-D-glutamyl-meso-2,6-diaminopimeloyl-D-alanyl-D-alanine + UDP (R05032, EC 2.4.1.227). Catalysed by UDP-N-acetylglucosamine--N-acetylmuramyl-(pentapeptide) pyrophosphoryl-undecaprenol N-acetylglucosamine transferase: murG.
- UDP-N-acetyl-3-(1-carboxyvinyl)-D-glucosamine => UDP-N-acetylmuramate. UDP-N-acetylmuramate + NADP+ <=> UDP-N-acetyl-3-(1-carboxyvinyl)-D-glucosamine + NADPH + H+ (R03192, EC 1.3.1.98). Catalysed by UDP-N-acetylmuramate dehydrogenase: murB.
- D-Alanine <=> D-Alanyl-D-alanine. ATP + 2 D-Alanine <=> ADP + Orthophosphate + D-Alanyl-D-alanine (R01150, EC 6.3.2.4). Catalysed by D-alanine-D-alanine ligase: ddl (CDBH8_1114).
- trans,trans-Farnesyl diphosphate => di-trans,poly-cis-Undecaprenyl diphosphate. trans,trans-Farnesyl diphosphate + 8 Isopentenyl diphosphate <=> di-trans,poly-cis-Undecaprenyl diphosphate + 8 Diphosphate (R06447, EC 2.5.1.31). Catalysed by undecaprenyl diphosphate synthase: CDBH8_1685.
- di-trans,poly-cis-Undecaprenyl diphosphate => di-trans,poly-cis-Undecaprenyl phosphate. di-trans,poly-cis-Undecaprenyl diphosphate + H2O <=> di-trans,poly-cis-Undecaprenyl phosphate + Orthophosphate (R05627, EC 3.6.1.27). Catalysed by undecaprenyl-diphosphatase: CDBH8_1240.

## Other genes on the map
- ftsW1 (CDBH8_0050): cell division protein [K03588; EC 2.4.99.28]
- ftsW2 (CDBH8_1585): cell division protein [K03588; EC 2.4.99.28]
- pbp2C (CDBH8_1590): putative penicillin-binding protein 2 [K03587; EC 3.4.16.4]
- pbp2A (CDBH8_0049): putative secreted penicillin-binding protein 2 [K05364]
- dac1 (CDBH8_0595): D-alanyl-D-alanine carboxypeptidase [K07258; EC 3.4.16.4]
- dac3 (CDBH8_1971): D-alanyl-D-alanine carboxypeptidase / D-alanyl-D-alanine-endopeptidase [K07259; EC 3.4.16.4, 3.4.21.-]
